The Consensus Genome-Scale Metabolic Model of Yeast (hongzhonglu/digital_cell_course): Transport [erm, vm]
Organism: Saccharomyces cerevisiae S288C
40 reactions.

1. phosphatidate (1-16:0, 2-16:1) transport, ER membrane-vacuolar membrane
   phosphatidate (1-16:0, 2-16:1) [endoplasmic reticulum membrane] ⇌ phosphatidate (1-16:0, 2-16:1) [vacuolar membrane]

2. phosphatidate (1-16:1, 2-16:1) transport, ER membrane-vacuolar membrane
   phosphatidate (1-16:1, 2-16:1) [endoplasmic reticulum membrane] ⇌ phosphatidate (1-16:1, 2-16:1) [vacuolar membrane]

3. phosphatidate (1-18:0, 2-16:1) transport, ER membrane-vacuolar membrane
   phosphatidate (1-18:0, 2-16:1) [endoplasmic reticulum membrane] ⇌ phosphatidate (1-18:0, 2-16:1) [vacuolar membrane]

4. phosphatidate (1-18:1, 2-16:1) transport, ER membrane-vacuolar membrane
   phosphatidate (1-18:1, 2-16:1) [endoplasmic reticulum membrane] ⇌ phosphatidate (1-18:1, 2-16:1) [vacuolar membrane]

5. phosphatidate (1-16:0, 2-18:1) transport, ER membrane-vacuolar membrane
   phosphatidate (1-16:0, 2-18:1) [endoplasmic reticulum membrane] ⇌ phosphatidate (1-16:0, 2-18:1) [vacuolar membrane]

6. phosphatidate (1-16:1, 2-18:1) transport, ER membrane-vacuolar membrane
   phosphatidate (1-16:1, 2-18:1) [endoplasmic reticulum membrane] ⇌ phosphatidate (1-16:1, 2-18:1) [vacuolar membrane]

7. phosphatidate (1-18:0, 2-18:1) transport, ER membrane-vacuolar membrane
   phosphatidate (1-18:0, 2-18:1) [endoplasmic reticulum membrane] ⇌ phosphatidate (1-18:0, 2-18:1) [vacuolar membrane]

8. phosphatidate (1-18:1, 2-18:1) transport, ER membrane-vacuolar membrane
   phosphatidate (1-18:1, 2-18:1) [endoplasmic reticulum membrane] ⇌ phosphatidate (1-18:1, 2-18:1) [vacuolar membrane]

9. 1-phosphatidyl-1D-myo-inositol (1-16:0, 2-16:1) transport, ER membrane-vacuolar membrane
   1-phosphatidyl-1D-myo-inositol (1-16:0, 2-16:1) [endoplasmic reticulum membrane] ⇌ 1-phosphatidyl-1D-myo-inositol (1-16:0, 2-16:1) [vacuolar membrane]

10. 1-phosphatidyl-1D-myo-inositol (1-16:1, 2-16:1) transport, ER membrane-vacuolar membrane
   1-phosphatidyl-1D-myo-inositol (1-16:1, 2-16:1) [endoplasmic reticulum membrane] ⇌ 1-phosphatidyl-1D-myo-inositol (1-16:1, 2-16:1) [vacuolar membrane]

11. 1-phosphatidyl-1D-myo-inositol (1-18:0, 2-16:1) transport, ER membrane-vacuolar membrane
   1-phosphatidyl-1D-myo-inositol (1-18:0, 2-16:1) [endoplasmic reticulum membrane] ⇌ 1-phosphatidyl-1D-myo-inositol (1-18:0, 2-16:1) [vacuolar membrane]

12. 1-phosphatidyl-1D-myo-inositol (1-18:1, 2-16:1) transport, ER membrane-vacuolar membrane
   1-phosphatidyl-1D-myo-inositol (1-18:1, 2-16:1) [endoplasmic reticulum membrane] ⇌ 1-phosphatidyl-1D-myo-inositol (1-18:1, 2-16:1) [vacuolar membrane]

13. 1-phosphatidyl-1D-myo-inositol (1-16:0, 2-18:1) transport, ER membrane-vacuolar membrane
   1-phosphatidyl-1D-myo-inositol (1-16:0, 2-18:1) [endoplasmic reticulum membrane] ⇌ 1-phosphatidyl-1D-myo-inositol (1-16:0, 2-18:1) [vacuolar membrane]

14. 1-phosphatidyl-1D-myo-inositol (1-16:1, 2-18:1) transport, ER membrane-vacuolar membrane
   1-phosphatidyl-1D-myo-inositol (1-16:1, 2-18:1) [endoplasmic reticulum membrane] ⇌ 1-phosphatidyl-1D-myo-inositol (1-16:1, 2-18:1) [vacuolar membrane]

15. 1-phosphatidyl-1D-myo-inositol (1-18:0, 2-18:1) transport, ER membrane-vacuolar membrane
   1-phosphatidyl-1D-myo-inositol (1-18:0, 2-18:1) [endoplasmic reticulum membrane] ⇌ 1-phosphatidyl-1D-myo-inositol (1-18:0, 2-18:1) [vacuolar membrane]

16. 1-phosphatidyl-1D-myo-inositol (1-18:1, 2-18:1) transport, ER membrane-vacuolar membrane
   1-phosphatidyl-1D-myo-inositol (1-18:1, 2-18:1) [endoplasmic reticulum membrane] ⇌ 1-phosphatidyl-1D-myo-inositol (1-18:1, 2-18:1) [vacuolar membrane]

17. phosphatidyl-L-serine (1-16:0, 2-16:1) transport, ER membrane-vacuolar membrane
   phosphatidyl-L-serine (1-16:0, 2-16:1) [endoplasmic reticulum membrane] ⇌ phosphatidyl-L-serine (1-16:0, 2-16:1) [vacuolar membrane]

18. phosphatidyl-L-serine (1-16:1, 2-16:1) transport, ER membrane-vacuolar membrane
   phosphatidyl-L-serine (1-16:1, 2-16:1) [endoplasmic reticulum membrane] ⇌ phosphatidyl-L-serine (1-16:1, 2-16:1) [vacuolar membrane]

19. phosphatidyl-L-serine (1-18:0, 2-16:1) transport, ER membrane-vacuolar membrane
   phosphatidyl-L-serine (1-18:0, 2-16:1) [endoplasmic reticulum membrane] ⇌ phosphatidyl-L-serine (1-18:0, 2-16:1) [vacuolar membrane]

20. phosphatidyl-L-serine (1-18:1, 2-16:1) transport, ER membrane-vacuolar membrane
   phosphatidyl-L-serine (1-18:1, 2-16:1) [endoplasmic reticulum membrane] ⇌ phosphatidyl-L-serine (1-18:1, 2-16:1) [vacuolar membrane]

21. phosphatidyl-L-serine (1-16:0, 2-18:1) transport, ER membrane-vacuolar membrane
   phosphatidyl-L-serine (1-16:0, 2-18:1) [endoplasmic reticulum membrane] ⇌ phosphatidyl-L-serine (1-16:0, 2-18:1) [vacuolar membrane]

22. phosphatidyl-L-serine (1-16:1, 2-18:1) transport, ER membrane-vacuolar membrane
   phosphatidyl-L-serine (1-16:1, 2-18:1) [endoplasmic reticulum membrane] ⇌ phosphatidyl-L-serine (1-16:1, 2-18:1) [vacuolar membrane]

23. phosphatidyl-L-serine (1-18:0, 2-18:1) transport, ER membrane-vacuolar membrane
   phosphatidyl-L-serine (1-18:0, 2-18:1) [endoplasmic reticulum membrane] ⇌ phosphatidyl-L-serine (1-18:0, 2-18:1) [vacuolar membrane]

24. phosphatidyl-L-serine (1-18:1, 2-18:1) transport, ER membrane-vacuolar membrane
   phosphatidyl-L-serine (1-18:1, 2-18:1) [endoplasmic reticulum membrane] ⇌ phosphatidyl-L-serine (1-18:1, 2-18:1) [vacuolar membrane]

25. phosphatidylethanolamine (1-16:0, 2-16:1) transport, vacuolar membrane-ER membrane
   phosphatidylethanolamine (1-16:0, 2-16:1) [vacuolar membrane] ⇌ phosphatidylethanolamine (1-16:0, 2-16:1) [endoplasmic reticulum membrane]

26. phosphatidylethanolamine (1-16:1, 2-16:1) transport, vacuolar membrane-ER membrane
   phosphatidylethanolamine (1-16:1, 2-16:1) [vacuolar membrane] ⇌ phosphatidylethanolamine (1-16:1, 2-16:1) [endoplasmic reticulum membrane]

27. phosphatidylethanolamine (1-18:0, 2-16:1) transport, vacuolar membrane-ER membrane
   phosphatidylethanolamine (1-18:0, 2-16:1) [vacuolar membrane] ⇌ phosphatidylethanolamine (1-18:0, 2-16:1) [endoplasmic reticulum membrane]

28. phosphatidylethanolamine (1-18:1, 2-16:1) transport, vacuolar membrane-ER membrane
   phosphatidylethanolamine (1-18:1, 2-16:1) [vacuolar membrane] ⇌ phosphatidylethanolamine (1-18:1, 2-16:1) [endoplasmic reticulum membrane]

29. phosphatidylethanolamine (1-16:0, 2-18:1) transport, vacuolar membrane-ER membrane
   phosphatidylethanolamine (1-16:0, 2-18:1) [vacuolar membrane] ⇌ phosphatidylethanolamine (1-16:0, 2-18:1) [endoplasmic reticulum membrane]

30. phosphatidylethanolamine (1-16:1, 2-18:1) transport, vacuolar membrane-ER membrane
   phosphatidylethanolamine (1-16:1, 2-18:1) [vacuolar membrane] ⇌ phosphatidylethanolamine (1-16:1, 2-18:1) [endoplasmic reticulum membrane]

31. phosphatidylethanolamine (1-18:0, 2-18:1) transport, vacuolar membrane-ER membrane
   phosphatidylethanolamine (1-18:0, 2-18:1) [vacuolar membrane] ⇌ phosphatidylethanolamine (1-18:0, 2-18:1) [endoplasmic reticulum membrane]

32. phosphatidylethanolamine (1-18:1, 2-18:1) transport, vacuolar membrane-ER membrane
   phosphatidylethanolamine (1-18:1, 2-18:1) [vacuolar membrane] ⇌ phosphatidylethanolamine (1-18:1, 2-18:1) [endoplasmic reticulum membrane]

33. 1-phosphatidyl-1D-myo-inositol 3-phosphate (1-16:0, 2-16:1) transport, vacuolar membrane-ER membrane
   1-phosphatidyl-1D-myo-inositol 3-phosphate (1-16:0, 2-16:1) [vacuolar membrane] ⇌ 1-phosphatidyl-1D-myo-inositol 3-phosphate (1-16:0, 2-16:1) [endoplasmic reticulum membrane]

34. 1-phosphatidyl-1D-myo-inositol 3-phosphate (1-16:1, 2-16:1) transport, vacuolar membrane-ER membrane
   1-phosphatidyl-1D-myo-inositol 3-phosphate (1-16:1, 2-16:1) [vacuolar membrane] ⇌ 1-phosphatidyl-1D-myo-inositol 3-phosphate (1-16:1, 2-16:1) [endoplasmic reticulum membrane]

35. 1-phosphatidyl-1D-myo-inositol 3-phosphate (1-18:0, 2-16:1) transport, vacuolar membrane-ER membrane
   1-phosphatidyl-1D-myo-inositol 3-phosphate (1-18:0, 2-16:1) [vacuolar membrane] ⇌ 1-phosphatidyl-1D-myo-inositol 3-phosphate (1-18:0, 2-16:1) [endoplasmic reticulum membrane]

36. 1-phosphatidyl-1D-myo-inositol 3-phosphate (1-18:1, 2-16:1) transport, vacuolar membrane-ER membrane
   1-phosphatidyl-1D-myo-inositol 3-phosphate (1-18:1, 2-16:1) [vacuolar membrane] ⇌ 1-phosphatidyl-1D-myo-inositol 3-phosphate (1-18:1, 2-16:1) [endoplasmic reticulum membrane]

37. 1-phosphatidyl-1D-myo-inositol 3-phosphate (1-16:0, 2-18:1) transport, vacuolar membrane-ER membrane
   1-phosphatidyl-1D-myo-inositol 3-phosphate (1-16:0, 2-18:1) [vacuolar membrane] ⇌ 1-phosphatidyl-1D-myo-inositol 3-phosphate (1-16:0, 2-18:1) [endoplasmic reticulum membrane]

38. 1-phosphatidyl-1D-myo-inositol 3-phosphate (1-16:1, 2-18:1) transport, vacuolar membrane-ER membrane
   1-phosphatidyl-1D-myo-inositol 3-phosphate (1-16:1, 2-18:1) [vacuolar membrane] ⇌ 1-phosphatidyl-1D-myo-inositol 3-phosphate (1-16:1, 2-18:1) [endoplasmic reticulum membrane]

39. 1-phosphatidyl-1D-myo-inositol 3-phosphate (1-18:0, 2-18:1) transport, vacuolar membrane-ER membrane
   1-phosphatidyl-1D-myo-inositol 3-phosphate (1-18:0, 2-18:1) [vacuolar membrane] ⇌ 1-phosphatidyl-1D-myo-inositol 3-phosphate (1-18:0, 2-18:1) [endoplasmic reticulum membrane]

40. 1-phosphatidyl-1D-myo-inositol 3-phosphate (1-18:1, 2-18:1) transport, vacuolar membrane-ER membrane
   1-phosphatidyl-1D-myo-inositol 3-phosphate (1-18:1, 2-18:1) [vacuolar membrane] ⇌ 1-phosphatidyl-1D-myo-inositol 3-phosphate (1-18:1, 2-18:1) [endoplasmic reticulum membrane]